One carbon pool by folate in Legionella pneumophila subsp. pneumophila ATCC 43290
Subsystem of Path2Models BMID000000141784, a genome-scale metabolic model of Legionella pneumophila subsp. pneumophila ATCC 43290. It holds 21 reactions and 10 genes.
The model assigns no subsystems; reactions are grouped by the KEGG pathway of their KEGG reaction, so a group may be only a fragment of its pathway. Arrows are two-way because the pipeline did not curate directions.

- (6R)-5,10-methylenetetrahydrofolate + dUMP <=> dTMP + dihydrofolate(2-) in the intracellular. 5,10-Methylenetetrahydrofolate:dUMP C-methyltransferase (EC 2.1.1.45), encoded by lp12_2857.
- H(+) + NADH(2-) + dihydrofolate(2-) <=> (6S)-5,6,7,8-tetrahydrofolate + NAD(+) in the intracellular. 5,6,7,8-tetrahydrofolate:NAD+ oxidoreductase (EC 1.5.1.3), encoded by lp12_0303.
- H(+) + NADH(2-) + folate <=> dihydrofolate(2-) + NAD(+) in the intracellular. dihydrofolate:NAD+ oxidoreductase (EC 1.5.1.3), encoded by lp12_0303.
- H(+) + dihydrofolate(2-) + NADPH <=> NADP(+) + (6S)-5,6,7,8-tetrahydrofolate in the intracellular. 5,6,7,8-tetrahydrofolate:NADP+ oxidoreductase (EC 1.5.1.3), encoded by lp12_0303.
- H(+) + NADPH + folate <=> dihydrofolate(2-) + NADP(+) in the intracellular. dihydrofolate:NADP+ oxidoreductase (EC 1.5.1.3), encoded by lp12_0303.
- (6R)-5,10-methylenetetrahydrofolate + NADP(+) <=> (6R)-5,10-methenyltetrahydrofolate + NADPH in the intracellular. 5,10-methylenetetrahydrofolate:NADP+ oxidoreductase (EC 1.5.1.5), encoded by lp12_1235.
- H2O + N(1)-(5-phospho-D-ribosyl)glycinamide(1-) + (6R)-5,10-methenyltetrahydrofolate <=> 2 H(+) + N(2)-formyl-N(1)-(5-phospho-D-ribosyl)glycinamide(2-) + (6S)-5,6,7,8-tetrahydrofolate in the intracellular. R04326 (EC 2.1.2.2), encoded by lp12_1610.
- H(+) + N(2)-formyl-N(1)-(5-phospho-D-ribosyl)glycinamide(2-) + (6S)-5,6,7,8-tetrahydrofolate <=> 10-formyltetrahydrofolate(2-) + N(1)-(5-phospho-D-ribosyl)glycinamide(1-) in the intracellular. 10-Formyltetrahydrofolate:5'-phosphoribosylglycinamide formyltransferase (EC 2.1.2.2), encoded by lp12_1610 or lp12_0463.
- 10-formyltetrahydrofolate(2-) + 5-amino-1-(5-phospho-D-ribosyl)imidazole-4-carboxamide(2-) <=> 5-formamido-1-(5-phospho-D-ribosyl)imidazole-4-carboxamide(2-) + (6S)-5,6,7,8-tetrahydrofolate in the intracellular. 10-Formyltetrahydrofolate:5'-phosphoribosyl-5-amino-4-imidazolecarboxamide formyltransferase (EC 2.1.2.3), encoded by lp12_0463 or lp12_1610.
- (6R)-5,10-methylenetetrahydrofolate + H2O + glycine <=> L-serine + (6S)-5,6,7,8-tetrahydrofolate in the intracellular. 5,10-Methylenetetrahydrofolate:glycine hydroxymethyltransferase (EC 2.1.2.1), encoded by lp12_0734 or lp12_0119.
- NH4(+) + dihydrolipoylprotein + (6R)-5,10-methylenetetrahydrofolate <=> (6S)-5,6,7,8-tetrahydrofolate + S(8)-aminomethyldihydrolipoylprotein in the intracellular. S-aminomethyldihydrolipoylprotein:(6S)-tetrahydrofolate aminomethyltransferase (ammonia-forming) (EC 2.1.2.10), encoded by lp12_0119 or lp12_0734.
- (6S)-5,6,7,8-tetrahydrofolate + N-formylmethionyl-tRNA(fMet) <=> 10-formyltetrahydrofolate(2-) + Met-tRNA(Met) in the intracellular. 10-Formyltetrahydrofolate:L-methionyl-tRNA N-formyltransferase (EC 2.1.2.9), encoded by lp12_2587.
- H2O + (6R)-5,10-methenyltetrahydrofolate <=> H(+) + 10-formyltetrahydrofolate(2-) in the intracellular. 5,10-Methenyltetrahydrofolate 5-hydrolase (decyclizing) (EC 3.5.4.9, 6.3.4.3), encoded by lp12_1235.
- ATP + formate + (6S)-5,6,7,8-tetrahydrofolate <=> 10-formyltetrahydrofolate(2-) + ADP + phosphate in the intracellular. Formate:tetrahydrofolate ligase (ADP-forming) (EC 3.5.4.9, 6.3.4.3), encoded by lp12_0463 or lp12_1610.
- 2 H(+) + 2 NADH(2-) + folate <=> (6S)-5,6,7,8-tetrahydrofolate + 2 NAD(+) in the intracellular. 5,6,7,8-tetrahydrofolate:NAD+ oxidoreductase (EC 1.5.1.3), encoded by lp12_0303.
- (6R)-5,10-methylenetetrahydrofolate + NAD(+) <=> NADH(2-) + (6R)-5,10-methenyltetrahydrofolate in the intracellular. 5,10-methylenetetrahydrofolate:NAD+ oxidoreductase (EC 1.5.1.15, 1.5.1.5), encoded by lp12_1235.
- H(+) + ATP + 5-Formyltetrahydrofolate <=> H(+) + (6R)-5,10-methenyltetrahydrofolate + ADP + phosphate in the intracellular. 5-Formyltetrahydrofolate cyclo-ligase (ADP-forming) (EC 6.3.3.2), encoded by lp12_0598.
- H2O + (6R)-5,10-methenyltetrahydrofolate <=> H(+) + 5-Formyltetrahydrofolate in the intracellular. S-Aminomethyldihydrolipoylprotein:(6S)-tetrahydrofolate aminomethyltransferase (ammonia-forming) (EC 2.1.2.10), encoded by lp12_0119.
- 2 H(+) + 2 NADPH + folate <=> 2 NADP(+) + (6S)-5,6,7,8-tetrahydrofolate in the intracellular. 5,6,7,8-tetrahydrofolate:NADP+ oxidoreductase (EC 1.5.1.3), encoded by lp12_0303.
- L-glutamate + 5-formimidoyltetrahydrofolate(2-) <=> N-formimidoyl-L-glutamate(1-) + (6S)-5,6,7,8-tetrahydrofolate in the intracellular. 5-Formiminotetrahydrofolate:L-glutamate N-formiminotransferase (EC 2.1.2.5, 4.3.1.4), encoded by lp12_0718.
- D-alanine zwitterion + (6R)-5,10-methylenetetrahydrofolate + H2O <=> 2-methylserine zwitterion + (6S)-5,6,7,8-tetrahydrofolate in the intracellular. 5,10-Methylenetetrahydrofolate:D-alanine 2-hydroxymethyltransferase (EC 2.1.2.7), encoded by lp12_0119 or lp12_0734.